A KEGG organism pathway
Organism: Azoarcus olearius DQS-4 (Prokaryotes > Bacteria > Betaproteobacteria > Azoarcus)
Projected from a reference pathway through KEGG orthologs, so not all of it need apply to this organism.

Interactions and regulation (reference wiring, genes placed by orthology):
  dqs_3267 [acrA]/dqs_0258 [acrA]/dqs_2713 [acrA] binds dqs_3266 [acrB]/dqs_0259 [acrB].
  The complex of dqs_3267 [acrA]/dqs_0258 [acrA]/dqs_2713 [acrA] + dqs_3266 [acrB]/dqs_0259 [acrB] binds dqs_0921 [tolC].
  dqs_2052 [lpxA] activates KDO2-lipid A.

Genes:
  dqs_2359: N-acetylmuramoyl-L-alanine amidase [K01448; EC 3.5.1.28]
  dqs_1358: N-acetylmuramoyl-L-alanine amidase [K01448; EC 3.5.1.28]
  dqs_1759: serine protease MucD [K04771; EC 3.4.21.107]
  dqs_1913: serine protease MucD [K04771; EC 3.4.21.107]
  dqs_0102: serine protease MucD [K04771; EC 3.4.21.107]
  dqs_3819: serine protease MucD [K04771; EC 3.4.21.107]
  dqs_0394: putative protein disulfide-isomerase [K03673; EC 1.8.4.15]
  dqs_1165: peptidyl-prolyl cis-trans isomerase A [K03767; EC 5.2.1.8]
  dqs_3267: membrane fusion protein [K03585]
  dqs_0258: membrane fusion protein [K03585]
  dqs_2713: HlyD family secretion protein [K03585]
  dqs_3266: RND efflux transporter permease [K18138]
  dqs_0259: RND efflux transporter permease [K18138]
  dqs_0921: putative outer membrane efflux protein [K12340]
  dqs_2052: UDP-N-acetylglucosamine acyltransferase [K00677; EC 2.3.1.129]

Name of this pathway: Cationic antimicrobial peptide (CAMP) resistance - Azoarcus olearius DQS-4
KEGG pathway aoa01503
Class: Human Diseases > Drug resistance: antimicrobial
